Lactobacillus sp. HMSC077C11 (Tjmoutinho/Lactobacillus): Exchange and demand reactions
Organism: Lactobacillus sp. HMSC077C11
106 reactions.

Boundary reactions, extracellular, both ways: H+; L-methionine R-oxide; Pb; Glycine; L-alanylglycine; ala-L-Thr-L; ala-L-glu-L; Salicin; Cd2+; GLUM; D-Fructose; Glycerol-3-phosphate; H2O; Cu2+; D-Mannitol; Cys-Gly; GLCN; NH3; hexanesulfonate; Fe2+; Maltose; Glycerol; Gly-Met; Phosphate; L-Methionine; Choline sulfate; Zn2+; Choline; ala-L-asp-L; Sucrose; Melibiose; ethanesulfonate; Dulcose; Taurine; Gly-Phe; D-Serine; L-Serine; Xylose; D-Methionine; N-Acetyl-D-glucosamine; Butyro-betaine; Gly-Cys; Ursin; LACT; XAN; Gly-Gln; Riboflavin; Amylotriose; Sorbitol; D-Alanine; Mg; D-Mannose; Thyminose; Isethionate; butanesulfonate; L-Lysine; BET; Gly-Tyr; fe3; Na+; Mn2+; Co2+; ARSENOBETAINE; L-Methionine S-oxide; Hg2+; Ala-Leu; L-Cysteate; gly-asp-L; D-Glucose; MOPS; TRHL; D-Ribose; crotonobetaine; Sulfoacetate; gly-pro-L; Maltohexaose; Gly-Leu; O2; gly-glu-L; methanesulfonate; Ala-Gln; Uracil; L-Glutamine; met-L-ala-L; gly-asn-L; K+; Ala-His; Thiamin; CELB; L-Inositol; CO2; Nicotinamide ribonucleotide; L-Tryptophan; Menaquinone 7; Spermidine; L-Arginine; Folate; L-Isoleucine; Cl-; Ca2+; L-Valine; Heme; Sulfate; ocdca; PAN.

Boundary reactions, cytosol, both ways: Biomass.